L-cysteine biosynthesis I in an organism or community that the file does not name
Subsystem of Core_model_1_0_0_alpha (Subasree514/Flux_Simulations), a genome-scale metabolic model of an organism or community that the file does not name. It holds 4 reactions.

- L-Serine + ACETYL-COA => O-Acetyl-L-serine + CO-A in the cytoplasm. SERINE-O-ACETTRAN-RXN:Serine O-acetyltransferase (EC 2.3.1.30), no gene assigned.
- O-Acetyl-L-serine + H2S => Acetate + L-Cysteine + H+ in the cytoplasm. ACSERLY-RXN:Cysteine synthase (EC 2.5.1.47), no gene assigned.
- ACETYL-COA + L-Serine => CO-A + O-Acetyl-L-serine in the plastid. SERINE-O-ACETTRAN-RXN:Serine O-acetyltransferase (EC 2.3.1.30), no gene assigned.
- O-Acetyl-L-serine + H2S => L-Cysteine + Acetate + H+ in the plastid. ACSERLY-RXN:Cysteine synthase (EC 2.5.1.47), no gene assigned.